One subsystem of gimme_output (diCenzo-GC/Tn-Core), a genome-scale metabolic model of an organism or community that the file does not name: 6 reactions and 7 genes.
The model file names no subsystems; reactions are grouped by the subsystem or pathway that their identifiers have in BiGG, VMH, KEGG or MetaCyc, so a group may be only a fragment of its pathway.

1. Acetyl-CoA:D-glucosamine-1-phosphate N-acetyltransferase, EC 2.3.1.157
   D-Glucosamine1-phosphate + Acetyl-CoA → H+ + CoA + N-Acetyl-D-glucosamine1-phosphate  (cytosol)
   Genes: smc00232 and smc00232
   Note: PROTEIN_ASSOCIATION:(glmU and glmU);KEGG_RID:R05332;PROTEIN_CLASS:2.3.1.4

2. UTP:N-acetyl-alpha-D-glucosamine-1-phosphate uridylyltransferase, EC 2.7.7.23
   N-Acetyl-D-glucosamine1-phosphate + UTP ⇌ PPi + UDP-N-acetylglucosamine  (cytosol)
   Genes: smc00232 and smc00232
   Note: PROTEIN_ASSOCIATION:(glmU and glmU);KEGG_RID:R00416;PROTEIN_CLASS:2.7.7.23

3. Phosphoenolpyruvate:UDP-N-acetyl-D-glucosamine, EC 2.5.1.7
   UDP-N-acetylglucosamine + Phosphoenolpyruvate → H+ + Phosphate + UDP-N-acetylglucosamine enolpyruvate  (cytosol)
   Genes: smc02305
   Note: PROTEIN_ASSOCIATION:murA;KEGG_RID:R00660;PROTEIN_CLASS:2.5.1.7

4. UDP-N-acetylmuramate:NADP+ oxidoreductase, EC 1.1.1.158, 1.3.1.98
   NADP + UDP-MurNAc ⇌ H+ + NADPH + UDP-N-acetylglucosamine enolpyruvate  (cytosol)
   Genes: smc01868
   Note: PROTEIN_ASSOCIATION:murB;KEGG_RID:R03192;PROTEIN_CLASS:1.1.1.158

5. D-Glucosamine 1-phosphate 1,6-phosphomutase, EC 5.4.2.10
   D-Glucosamine1-phosphate ⇌ D-Glucosamine phosphate  (cytosol)
   Genes: smb21081 or smc00637
   Note: PROTEIN_ASSOCIATION:(manB or glmM);KEGG_RID:R02060;PROTEIN_CLASS:5.4.2.2

6. D-Glucosamine-6-phosphate ketol-isomerase(deaminating), EC 3.5.99.6
   H2O + D-Glucosamine phosphate → D-fructose-6-phosphate + NH3  (cytosol)
   Genes: smb21218 or smc02877
   Note: PROTEIN_ASSOCIATION:(smb21218 or smc02877);KEGG_RID:R00765;PROTEIN_CLASS:3.5.99.6 Closed in the default model.

Genes: smc00232, smc02305, smb21081, smc00637, smb21218, smc02877, smc01868

Subsystem: Amino sugar and nucleotide sugar metabolism